A KEGG organism pathway
Organism: Acetobacter pasteurianus IFO 3283-01 (Prokaryotes > Bacteria > Alphaproteobacteria > Acetobacter)
Derived from the reference map by orthology, which does not show that the pathway is active here.

Genes:
* APA01_06250: isocitrate dehydrogenase [K00031; EC 1.1.1.42]
* APA01_13180: catalase [K03781; EC 1.11.1.6]
* sod (APA01_17440): superoxide dismutase SOD [K04564; EC 1.15.1.1]

The pathway described above: Peroxisome - Acetobacter pasteurianus IFO 3283-01
KEGG pathway apt04146
Class: Cellular Processes > Transport and catabolism

Peroxisomes are essential organelles that play a key role in redox signalling and lipid homeostasis. They contribute to many crucial metabolic processes such as fatty acid oxidation, biosynthesis of ether lipids and free radical detoxification. The biogenesis of peroxisomes starts with the early peroxins PEX3, PEX16 and PEX19 and proceeds via several steps. The import of membrane proteins into peroxisomes needs PEX19 for recognition, targeting and insertion via docking at PEX3. Matrix proteins in the cytosol are recognized by peroxisomal targeting signals (PTS) and transported to the docking complex at the peroxisomal membrane. Peroxisomes' deficiencies lead to severe and often fatal inherited peroxisomal disorders (PD). PDs are usually classified in two groups. The first group is disorders of peroxisome biogenesis which include Zellweger syndrome, and the second group is single peroxisomal enzyme deficiencies.
